Tyrosine metabolism - Leclercia sp. LSNIH1
KEGG pathway lei00350
Organism: Leclercia sp. LSNIH1 (Prokaryotes > Bacteria > Enterobacteria > Leclercia)
Derived from the reference map by orthology, which does not show that the pathway is active here.
Class: Metabolism > Amino acid metabolism

Homoprotocatechuate degradation, homoprotocatechuate => 2-oxohept-3-enedioate (module M00533, complete in this genome)
1) 3,4-Dihydroxyphenylacetate <=> 2-Hydroxy-5-carboxymethylmuconate semialdehyde. 3,4-Dihydroxyphenylacetate + Oxygen <=> 2-Hydroxy-5-carboxymethylmuconate semialdehyde (R03303, EC 1.13.11.15). Catalysed by 3,4-dihydroxyphenylacetate 2,3-dioxygenase: hpaD (C2U54_08005).
2) 2-Hydroxy-5-carboxymethylmuconate semialdehyde <=> 5-Carboxymethyl-2-hydroxymuconate. 2-Hydroxy-5-carboxymethylmuconate semialdehyde + NAD+ + H2O <=> 5-Carboxymethyl-2-hydroxymuconate + NADH + H+ (R04418, EC 1.2.1.60). Catalysed by 5-carboxymethyl-2-hydroxymuconic-semialdehyde dehydrogenase: hpaE (C2U54_08010).
3) 5-Carboxymethyl-2-hydroxymuconate <=> 5-Carboxy-2-oxohept-3-enedioate (R04379, EC 5.3.3.10). Catalysed by 5-carboxymethyl-2-hydroxymuconate isomerase: C2U54_08000.
4) 5-Carboxy-2-oxohept-3-enedioate => 2-Hydroxyhepta-2,4-dienedioate. 5-Carboxy-2-oxohept-3-enedioate <=> 2-Hydroxyhepta-2,4-dienedioate + CO2 (R04380, EC 4.1.1.68). Catalysed by 5-oxopent-3-ene-1,2,5-tricarboxylate decarboxylase / 2-hydroxyhepta-2,4-diene-1,7-dioate isomerase: C2U54_08015.
5) 2-Hydroxyhepta-2,4-dienedioate <=> 2-Oxohept-3-enedioate. 2-Oxohept-3-enedioate <=> 2-Hydroxyhepta-2,4-dienedioate (R04134, EC 5.3.3.-). Catalysed by 5-oxopent-3-ene-1,2,5-tricarboxylate decarboxylase / 2-hydroxyhepta-2,4-diene-1,7-dioate isomerase: C2U54_08015.

Further reactions
* L-Tyrosine <=> 3-(4-Hydroxyphenyl)pyruvate. L-Tyrosine + 2-Oxoglutarate <=> 3-(4-Hydroxyphenyl)pyruvate + L-Glutamate (R00734, EC 2.6.1.1, 2.6.1.57, 2.6.1.9). Catalysed by aspartate aminotransferase: C2U54_12635; histidinol-phosphate aminotransferase: C2U54_19725; aromatic-amino-acid transaminase: C2U54_06235.
* 3,4-Dihydroxyphenylacetaldehyde => 3,4-Dihydroxyphenylacetate. 3,4-Dihydroxyphenylacetaldehyde + NAD+ + H2O <=> 3,4-Dihydroxyphenylacetate + NADH + H+ (R03300, EC 1.2.1.39). Catalysed by phenylacetaldehyde dehydrogenase: C2U54_17565.
* Tyramine => 4-Hydroxyphenylacetaldehyde. Tyramine + H2O + Oxygen <=> 4-Hydroxyphenylacetaldehyde + Ammonia + Hydrogen peroxide (R02382, EC 1.4.3.21). Catalysed by primary-amine oxidase: C2U54_17550.
* 4-Hydroxyphenylacetaldehyde <=> 4-Hydroxyphenylacetate. 4-Hydroxyphenylacetaldehyde + NAD+ + H2O <=> 4-Hydroxyphenylacetate + NADH + H+ (R02695, EC 1.2.1.39). Catalysed by phenylacetaldehyde dehydrogenase: C2U54_17565.
* 4-Hydroxyphenylacetate => 3,4-Dihydroxyphenylacetate. 4-Hydroxyphenylacetate + Oxygen + NADH + H+ <=> 3,4-Dihydroxyphenylacetate + NAD+ + H2O (R02698, EC 1.14.14.9). Catalysed by 4-hydroxyphenylacetate 3-monooxygenase: hpaB (C2U54_07965); flavin reductase (NADH): hpaC (C2U54_07960).
* 2-Hydroxyhepta-2,4-dienedioate => 2,4-Dihydroxyhept-2-enedioate. 2-Hydroxyhepta-2,4-dienedioate + H2O <=> 2,4-Dihydroxyhept-2-enedioate (R06897, EC 4.2.1.-). Catalysed by 2-oxo-hept-3-ene-1,7-dioate hydratase: hpaH (C2U54_07995).
* 2,4-Dihydroxyhept-2-enedioate => Succinate semialdehyde. Succinate semialdehyde + Pyruvate <=> 2,4-Dihydroxyhept-2-enedioate (R01647, EC 4.1.2.52). Catalysed by 4-hydroxy-2-oxoheptanedioate aldolase: hpaI (C2U54_07990), C2U54_14950.
* Succinate semialdehyde => Succinate. Succinate semialdehyde + NAD+ + H2O <=> Succinate + NADH + H+ (R00713, EC 1.2.1.16). Catalysed by succinate-semialdehyde dehydrogenase / glutarate-semialdehyde dehydrogenase: gabD (C2U54_02270), C2U54_07540, C2U54_07815, C2U54_26650.
* Succinate semialdehyde => Succinate. Succinate semialdehyde + NADP+ + H2O <=> Succinate + NADPH + H+ (R00714, EC 1.2.1.16, 1.2.1.79). Catalysed by succinate-semialdehyde dehydrogenase / glutarate-semialdehyde dehydrogenase: gabD, C2U54_07540, C2U54_07815, C2U54_26650.
* 2-Oxohept-3-enedioate => 2,4-Dihydroxyhept-2-enedioate. 2-Oxohept-3-enedioate + H2O <=> 2,4-Dihydroxyhept-2-enedioate (R04132, EC 4.2.1.-). Catalysed by 2-oxo-hept-3-ene-1,7-dioate hydratase: hpaH.
* Dopamine => 3,4-Dihydroxyphenylacetaldehyde. Dopamine + H2O + Oxygen <=> 3,4-Dihydroxyphenylacetaldehyde + Ammonia + Hydrogen peroxide (R04300, EC 1.4.3.21). Catalysed by primary-amine oxidase: C2U54_17550.
* 3-Hydroxyphenylacetate => 3,4-Dihydroxyphenylacetate. 3-Hydroxyphenylacetate + Oxygen + NADH + H+ <=> 3,4-Dihydroxyphenylacetate + NAD+ + H2O (R03299, EC 1.14.14.9). Catalysed by 4-hydroxyphenylacetate 3-monooxygenase: hpaB; flavin reductase (NADH): hpaC.
* 3,4-Dihydroxyphenylethyleneglycol <=> 3,4-Dihydroxymandelaldehyde. 3,4-Dihydroxyphenylethyleneglycol + NAD+ <=> 3,4-Dihydroxymandelaldehyde + NADH + H+ (R04880, EC 1.1.1.1). Catalysed by S-(hydroxymethyl)glutathione dehydrogenase / alcohol dehydrogenase: C2U54_17160, C2U54_25780, C2U54_26760; acetaldehyde dehydrogenase / alcohol dehydrogenase: C2U54_18140; alcohol dehydrogenase, propanol-preferring: C2U54_16495; alcohol dehydrogenase: fucO (C2U54_04310).

Modules complete in this genome
* Homoprotocatechuate degradation, homoprotocatechuate => 2-oxohept-3-enedioate (M00533)
